LF_bin_27_pep (JianfengLiu1/Biohydrogen_GEMs_iMeta): Butanoate metabolism
Organism: an organism or community that the file does not name
3 reactions and 3 genes.
The model file names no subsystems; reactions are grouped by the subsystem or pathway that their identifiers have in BiGG, VMH, KEGG or MetaCyc, so a group may be only a fragment of its pathway.

- ATP + Butyrate (n-C4:0) <=> ADP + Butanoyl phosphate in the cytosol. Butyrate kinase (EC 2.7.2.7), encoded by LF_bin_27_GM001790 or LF_bin_27_GM001792.
- Butanoyl-CoA + Phosphate <=> Butanoyl phosphate + CoA in the cytosol. Phosphate butyryltransferase (EC 2.3.1.19), encoded by LF_bin_27_GM001791.
- CO2 + H2O <=> H+ + Bicarbonate in the cytosol. HCO3 equilibration reaction (EC 4.2.1.1), spontaneous (no gene).

Genes: LF_bin_27_GM001790, LF_bin_27_GM001792, LF_bin_27_GM001791